One subsystem of Lactobacillus plantarum strain SNU.Lp177 (Tjmoutinho/Lactobacillus), a genome-scale metabolic model of Lactiplantibacillus plantarum: 21 reactions and 42 genes.
The model file names no subsystems; reactions are grouped by the subsystem or pathway that their identifiers have in BiGG, VMH, KEGG or MetaCyc, so a group may be only a fragment of its pathway.

reaction | equation | compartment | EC | gene rule | PMID
ATP:oxaloacetate carboxy-lyase (transphosphorylating;phosphoenolpyruvate-forming) | ATP + Oxaloacetate => ADP + CO2 + Phosphoenolpyruvate | cytosol | 4.1.1.49 | 1590_._151_._peg_._492 | -
ITP:oxaloacetate carboxy-lyase (adding ITP; phosphoenolpyruvate-forming) | Oxaloacetate + ITP <=> CO2 + Phosphoenolpyruvate + IDP | cytosol | 4.1.1.32 | 1590_._151_._peg_._1998 | -
ATP:pyruvate 2-O-phosphotransferase | ATP + Pyruvate <=> ADP + Phosphoenolpyruvate + H+ | cytosol | 2.7.1.40 | 1590_._151_._peg_._2294 | -
2-phospho-D-glycerate hydro-lyase (phosphoenolpyruvate-forming) | 2-Phospho-D-glycerate <=> H2O + Phosphoenolpyruvate | cytosol | 4.2.1.11 | 1590_._151_._peg_._2314 or 1590_._151_._peg_._2696 | -
Salicin 6-phosphate glucohydrolase | H2O + Salicin-6P => beta-D-Glucose 6-phosphate + Saligenin | cytosol | 3.2.1.86 | (1590_._151_._peg_._1440 or 1590_._151_._peg_._1692 or 1590_._151_._peg_._1693 or 1590_._151_._peg_._1880 or 1590_._151_._peg_._1914 or 1590_._151_._peg_._2596 or 1590_._151_._peg_._2872 or 1590_._151_._peg_._799 or 1590_._151_._peg_._802 or 1590_._151_._peg_._803) or (1590_._151_._peg_._1440 or 1590_._151_._peg_._1692 or 1590_._151_._peg_._1693 or 1590_._151_._peg_._1880 or 1590_._151_._peg_._1914 or 1590_._151_._peg_._2596 or 1590_._151_._peg_._2872 or 1590_._151_._peg_._799 or 1590_._151_._peg_._802 or 1590_._151_._peg_._803) | -
beta-D-Glucose 6-phosphate ketol-isomerase | beta-D-Glucose 6-phosphate <=> D-fructose-6-phosphate | cytosol | 5.3.1.9 | 1590_._151_._peg_._1595 or 1590_._151_._peg_._1759 | -
ATP:beta-D-glucose 6-phosphotransferase | ATP + beta-D-Glucose <=> ADP + H+ + beta-D-Glucose 6-phosphate | cytosol | 2.7.1.1, 2.7.1.2 | 1590_._151_._peg_._2039 | -
alpha-D-Glucose 6-phosphate ketol-isomerase | D-glucose-6-phosphate <=> beta-D-Glucose 6-phosphate | cytosol | 5.1.3.15, 5.3.1.9 | 1590_._151_._peg_._1595 or 1590_._151_._peg_._1759 | -
D-Glyceraldehyde-3-phosphate:NAD+ oxidoreductase(phosphorylating) | NAD + Phosphate + Glyceraldehyde3-phosphate <=> NADH + H+ + 1,3-Bisphospho-D-glycerate | cytosol | 1.2.1.12, 1.2.1.59 | 1590_._151_._peg_._2699 | -
ATP:3-phospho-D-glycerate 1-phosphotransferase | ATP + 3-Phosphoglycerate <=> ADP + 1,3-Bisphospho-D-glycerate | cytosol | 2.7.2.3 | 1590_._151_._peg_._2698 | -
GTP:oxaloacetate carboxy-lyase (adding GTP;phosphoenolpyruvate-forming) | Oxaloacetate + GTP => CO2 + GDP + Phosphoenolpyruvate | cytosol | 4.1.1.32 | 1590_._151_._peg_._1998 | -
(S)-Lactate:NAD+ oxidoreductase | NAD + L-Lactate <=> NADH + Pyruvate + H+ | cytosol | 1.1.1.27 | (1590_._151_._peg_._1263 or 1590_._151_._peg_._1514 or 1590_._151_._peg_._2432 or 1590_._151_._peg_._265 or 1590_._151_._peg_._418) or (1590_._151_._peg_._1263 or 1590_._151_._peg_._1514 or 1590_._151_._peg_._2432 or 1590_._151_._peg_._265 or 1590_._151_._peg_._418) | -
pyruvate:thiamin diphosphate acetaldehydetransferase (decarboxylating) | Pyruvate + TPP + H+ => CO2 + 2-Hydroxyethyl-ThPP | cytosol | 1.2.4.1, 2.2.1.6, 4.1.1.1 | 1590_._151_._peg_._1730 or (1590_._151_._peg_._548 and 1590_._151_._peg_._549) | -
2-(alpha-Hydroxyethyl)thiamine diphosphate:lipoamide | Lipoamide + 2-Hydroxyethyl-ThPP <=> TPP + S-Acetyldihydrolipoamide | cytosol | 1.2.4.1 | 1590_._151_._peg_._548 and 1590_._151_._peg_._549 | -
acetyl-CoA:enzyme N6-(dihydrolipoyl)lysine S-acetyltransferase | Acetyl-CoA + Dihydrolipoamide <=> CoA + S-Acetyldihydrolipoamide | cytosol | 2.3.1.12 | 1590_._151_._peg_._550 | -
D-glyceraldehyde-3-phosphate aldose-ketose-isomerase | Glyceraldehyde3-phosphate <=> Glycerone-phosphate | cytosol | 5.3.1.1 | 1590_._151_._peg_._2697 | -
Arbutin 6-phosphate glucohydrolase | H2O + Arbutin-6P => Quinol + beta-D-Glucose 6-phosphate | cytosol | 3.2.1.86 | (1590_._151_._peg_._1440 or 1590_._151_._peg_._1692 or 1590_._151_._peg_._1693 or 1590_._151_._peg_._1880 or 1590_._151_._peg_._1914 or 1590_._151_._peg_._2596 or 1590_._151_._peg_._2872 or 1590_._151_._peg_._799 or 1590_._151_._peg_._802 or 1590_._151_._peg_._803) or (1590_._151_._peg_._1440 or 1590_._151_._peg_._1692 or 1590_._151_._peg_._1693 or 1590_._151_._peg_._1880 or 1590_._151_._peg_._1914 or 1590_._151_._peg_._2596 or 1590_._151_._peg_._2872 or 1590_._151_._peg_._799 or 1590_._151_._peg_._802 or 1590_._151_._peg_._803) | -
2-Phospho-D-glycerate 2,3-phosphomutase | 2-Phospho-D-glycerate <=> 3-Phosphoglycerate | cytosol | 5.4.2.1, 5.4.2.11, 5.4.2.12 | 1590_._151_._peg_._3159 or 1590_._151_._peg_._921 | -
Ethanol:NAD+ oxidoreductase | NAD + Ethanol <=> NADH + H+ + Acetaldehyde | cytosol | 1.1.1.1, 1.1.1.71 | (1590_._151_._peg_._1239 or 1590_._151_._peg_._1954 or 1590_._151_._peg_._2473 or 1590_._151_._peg_._65 or 1590_._151_._peg_._849) or (1590_._151_._peg_._1239 or 1590_._151_._peg_._1954 or 1590_._151_._peg_._2473 or 1590_._151_._peg_._65 or 1590_._151_._peg_._849) | -
alpha-D-Glucose 1-phosphate 1,6-phosphomutase | Glucose-1-phosphate <=> D-glucose-6-phosphate | cytosol | 5.4.2.2, 5.4.2.5 | 1590_._151_._peg_._2722 or (1590_._151_._peg_._1750 or 1590_._151_._peg_._89) | -
D-glucose 1-epimerase | D-Glucose <=> beta-D-Glucose | cytosol | 5.1.3.3 | 1590_._151_._peg_._2790 or 1590_._151_._peg_._717 | -

Genes: 1590_._151_._peg_._492, 1590_._151_._peg_._548, 1590_._151_._peg_._549, 1590_._151_._peg_._1998, 1590_._151_._peg_._2294, 1590_._151_._peg_._1440, 1590_._151_._peg_._1692, 1590_._151_._peg_._1693, 1590_._151_._peg_._1880, 1590_._151_._peg_._1914, 1590_._151_._peg_._2596, 1590_._151_._peg_._2872, 1590_._151_._peg_._799, 1590_._151_._peg_._802, 1590_._151_._peg_._803, 1590_._151_._peg_._2699, 1590_._151_._peg_._1595, 1590_._151_._peg_._1759, 1590_._151_._peg_._1263, 1590_._151_._peg_._1514, 1590_._151_._peg_._2432, 1590_._151_._peg_._265, 1590_._151_._peg_._418, 1590_._151_._peg_._2697, 1590_._151_._peg_._550, 1590_._151_._peg_._2039, 1590_._151_._peg_._2698, 1590_._151_._peg_._3159, 1590_._151_._peg_._921, 1590_._151_._peg_._1239, 1590_._151_._peg_._1954, 1590_._151_._peg_._2473, 1590_._151_._peg_._65, 1590_._151_._peg_._849, 1590_._151_._peg_._1730, 1590_._151_._peg_._2314, 1590_._151_._peg_._2696, 1590_._151_._peg_._2722, 1590_._151_._peg_._1750, 1590_._151_._peg_._89, 1590_._151_._peg_._2790, 1590_._151_._peg_._717

Subsystem: Glycolysis / Gluconeogenesis